Transport, Outer Membrane in an organism or community that the file does not name
Subsystem of W290_S156.asm1 (Gibbons-Lab/2023_cdiff_venturelli), a genome-scale metabolic model of an organism or community that the file does not name. It holds 6 reactions.
The model file names no subsystems; reactions are grouped by the subsystem or pathway that their identifiers have in BiGG, VMH, KEGG or MetaCyc, so a group may be only a fragment of its pathway.

1. Cellulose export system (CELLex)
   Cellulose (n=4 repeating units) [periplasm] → Cellulose (n=4 repeating units) [extracellular space]

2. Co transport via diffusion (extracellular to periplasm) (COt_1)
   Carbon monoxide [extracellular space] ⇌ Carbon monoxide [periplasm]
   Genes: none (spontaneous)

3. Creatine transport via diffusion  extracellular to periplasm (CREATtex)
   Creatine cytosol [extracellular space] ⇌ Creatine cytosol [periplasm]

4. R 3 Hydroxy acid transport diffusion C100  extracellular to periplasm (RHA100tex)
   3 hydroxydecanoic acid [periplasm] ⇌ 3 hydroxydecanoic acid [extracellular space]

5. R 3 Hydroxy acid transport diffusion C101  extracellular to periplasm (RHA101tex)
   3 Hydroxy 4Z decenic acid [periplasm] ⇌ 3 Hydroxy 4Z decenic acid [extracellular space]

6. Salmochelin S4 Fe III transport via ton system extracellular (SALCHS4FEtonex)
   H+ [periplasm] + Salmochelin-S4-Fe-III [extracellular space] → H+ [cytosol] + Salmochelin-S4-Fe-III [periplasm]